AGORA2 Enterococcus faecium E1578: Vitamin B12 metabolism
Organism: Enterococcus faecium E1578
7 reactions and 1 gene.

reaction | equation | compartment | EC | gene rule | PMID
Cobinamide adenyltransferase | ATP + Cobinamide + H+ <=> Adenosyl cobinamide + triphosphate(5-) | cytosol | 2.5.1.17 | - | -
Adenosyl cobinamide kinase | Adenosyl cobinamide + ATP => Adenosyl cobinamide phosphate + ADP + H+ | cytosol | 2.7.1.156 | - | -
Adenosyl cobinamide phosphate guanyltransferase | Adenosyl cobinamide phosphate + GTP + H+ => Adenosine-GDP-cobinamide + Diphosphate | cytosol | 2.7.1.156 | - | -
Adenosylcobalamin 5-phosphate synthase | Adenosine-GDP-cobinamide + N1-(alpha-D-ribosyl)-5,6-dimethylbenzimidazole => Adenosylcobalamin + GMP + H+ | cytosol | 3.1.3.73 | - | -
Oxygen Independent coproporphyrinogen-III oxidase | 2 S-Adenosyl-L-methionine + Coproporphyrinogen III => 2 CO2 + 2 5-Deoxyadenosine + 2 L-methionine + Protoporphyrinogen IX | cytosol | 1.3.99.22 | - | -
cob(I)yrinic acid a,c-diamide adenosyltransferase | ATP + Cob(I)yrinate a,c diamide + H+ => Adenosyl cobyrinate diamide + triphosphate(5-) | cytosol | 2.5.1.17 | 1138900.3.2593_31.peg | -
alpha-ribazole 5-phosphate phosphatase | N1-(5-Phospho-alpha-D-ribosyl)-5,6-dimethylbenzimidazole + H2O => phosphate + N1-(alpha-D-ribosyl)-5,6-dimethylbenzimidazole | cytosol | 3.1.3.- | - | -